# De Novo Triacylglycerol Biosynthesis TG(18:1(9Z)/20:0/20:2(11Z,14Z)) (SMP0066475, PW067485)

Organism: Mus musculus
Category: Metabolic

## Steps
1. NADH + Dihydroxyacetone phosphate + Hydrogen Ion => NAD + Glycerol 3-phosphate; catalysed by Glycerol-3-phosphate dehydrogenase [NAD(+)], cytoplasmic (Gpd1)
2. Oleoyl-CoA + Glycerol 3-phosphate => Coenzyme A + LPA(18:1(9Z)/0:0); catalysed by Glycerol-3-phosphate acyltransferase 1, mitochondrial (Gpam)
3. Transport: LPA(18:1(9Z)/0:0) [Mitochondrial Outer Membrane] => LPA(18:1(9Z)/0:0) [Endoplasmic Reticulum Membrane]
4. Eicosanoyl-CoA + LPA(18:1(9Z)/0:0) => Coenzyme A + PA(18:1(9Z)/20:0); catalysed by 1-acyl-sn-glycerol-3-phosphate acyltransferase beta (Agpat2)
5. Water + PA(18:1(9Z)/20:0) => DG(18:1(9Z)/20:0/0:0) + Phosphate; catalysed by Phosphatidate phosphatase LPIN1 (Lpin1)
6. DG(18:1(9Z)/20:0/0:0) + Eicosadienoyl-CoA => Coenzyme A + TG(18:1(9Z)/20:0/20:2(11Z,14Z)); catalysed by Diacylglycerol O-acyltransferase 1 (Dgat1)

## Linked pathways
Glycolysis via Dihydroxyacetone phosphate

## Proteins
Diacylglycerol O-acyltransferase 1 (Dgat1, Q9Z2A7); Glycerol-3-phosphate acyltransferase 1, mitochondrial (Gpam, Q61586); Phosphatidate phosphatase LPIN1 (Lpin1, Q91ZP3); 1-acyl-sn-glycerol-3-phosphate acyltransferase beta (Agpat2, Q8K3K7); Glycerol-3-phosphate dehydrogenase [NAD(+)], cytoplasmic (Gpd1, P13707)

## Metabolites
Coenzyme A; DG(18:1(9Z)/20:0/0:0); Dihydroxyacetone phosphate; Eicosadienoyl-CoA; Eicosanoyl-CoA; Glycerol 3-phosphate; Hydrogen Ion; LPA(18:1(9Z)/0:0); NAD; NADH; Oleoyl-CoA; PA(18:1(9Z)/20:0); Phosphate; TG(18:1(9Z)/20:0/20:2(11Z,14Z)); Water

## Summary
A triglyceride (TG, triacylglycerol, TAG, or triacylglyceride) is an ester derived from glycerol and three fatty acids. Triglycerides are the main constituents of body fat in humans and other animals, as well as vegetable fat. They are also present in the blood to enable the bidirectional transference of adipose fat and blood glucose from the liver, and are a major component of human skin oils (Wikipedia). De novo biosynthesis of triglycerides is also known as the phosphatidic acid pathway, and it is mainly associated with the liver and adipose tissue. All membrane-localized enzymes are coloured dark green in the image. First, dihydroxyacetone phosphate (or glycerone phosphate) from glycolysis is used by the cytosolic enzyme glycerol-3-phosphate dehydrogenase [NAD(+)] to synthesize sn-glycerol 3-phosphate. Second, the mitochondrial outer membrane enzyme glycerol-3-phosphate acyltransferase esterifies an acyl-group to the sn-1 position of sn-glycerol 3-phosphate to form 1-acyl-sn-glycerol 3-phosphate (lysophosphatidic acid or LPA). The next three steps are localized to the endoplasmic reticulum membrane. The enzyme 1-acyl-sn-glycerol-3-phosphate acyltransferase converts LPA into phosphatidic acid (1,2-diacyl-sn-glycerol 3-phosphate) by esterifying an acyl-group to the sn-2 position of the glycerol backbone. Next, magnesium-dependent phosphatidate phosphatase catalyzes the conversion of phosphatidic acid into diacylglycerol. Last, the enzyme diacylglycerol O-acyltransferase synthesizes triacylglycerol from diacylglycerol and a fatty acyl-CoA.